# Metabolic pathways - Helicobacter bizzozeronii (part 4 of 4)
KEGG pathway hbi01100
Organism: Helicobacter bizzozeronii (Prokaryotes > Bacteria > Campylobacterota > Helicobacter)
The steps and any description are KEGG's general ones. This genome's genes are matched to them by orthology.

## Further reactions
* Glyoxylate <=> Glycolate. Glycolate + Acceptor <=> Glyoxylate + Reduced acceptor (R00476, EC 1.1.99.14). Catalysed by glycolate dehydrogenase FAD-linked subunit: HBZC1_01470.
* Pyruvate <=> (R)-Lactate. (R)-Lactate + Acceptor <=> Pyruvate + Reduced acceptor (R00297, EC 1.1.99.6). Catalysed by D-lactate dehydrogenase: HBZC1_01760.
* Pyruvate <=> L-Cysteine. L-Cysteine + H2O <=> Hydrogen sulfide + Pyruvate + Ammonia (R00782, EC 4.4.1.13). Catalysed by cysteine-S-conjugate beta-lyase: HBZC1_02630.
* L-Cystine <=> Thiocysteine. L-Cystine + H2O <=> Pyruvate + Ammonia + Thiocysteine (R02408, EC 4.4.1.13). Catalysed by cysteine-S-conjugate beta-lyase: HBZC1_02630.
* L-Cysteate <=> 3-Sulfopyruvate. L-Cysteate + 2-Oxoglutarate <=> 3-Sulfopyruvate + L-Glutamate (R02433, EC 2.6.1.1). Catalysed by aspartate aminotransferase: HBZC1_01580.
* D-Alanine <=> D-Alanyl-D-alanine. ATP + 2 D-Alanine <=> ADP + Orthophosphate + D-Alanyl-D-alanine (R01150, EC 6.3.2.4). Catalysed by D-alanine-D-alanine ligase: HBZC1_03410.
* 3-Sulfinylpyruvate <=> 3-Sulfino-L-alanine. 3-Sulfino-L-alanine + 2-Oxoglutarate <=> 3-Sulfinylpyruvate + L-Glutamate (R02619, EC 2.6.1.1). Catalysed by aspartate aminotransferase: HBZC1_01580.
* L-Cysteine + [Enzyme]-cysteine <=> [Enzyme]-S-sulfanylcysteine. [Enzyme]-cysteine + L-Cysteine <=> [Enzyme]-S-sulfanylcysteine + L-Alanine (R07460, EC 2.8.1.7). Catalysed by cysteine desulfurase: HBZC1_06560.
* 3-Sulfino-L-alanine <=> Hypotaurine. 3-Sulfino-L-alanine <=> Hypotaurine + CO2 (R02466, EC 4.1.1.15). Catalysed by glutamate decarboxylase: HBZC1_04360.
* Taurine <=> L-Cysteate. L-Cysteate <=> Taurine + CO2 (R01682, EC 4.1.1.15). Catalysed by glutamate decarboxylase: HBZC1_04360.
* Mercaptopyruvate <=> L-Cysteine. L-Cysteine + 2-Oxoglutarate <=> Mercaptopyruvate + Glutamate (R00896, EC 2.6.1.1). Catalysed by aspartate aminotransferase: HBZC1_01580.
* D-Glutamate <=> D-Glutamine. D-Glutamine + H2O <=> D-Glutamate + Ammonia (R01579, EC 3.5.1.2). Catalysed by phosphoribosylformylglycinamidine synthase subunit PurQ / glutaminase: HBZC1_04840.
* (9Z,12Z,15Z)-Octadecatrienoic acid <=> Phosphatidylcholine. Phosphatidylcholine + H2O <=> 1-Acyl-sn-glycero-3-phosphocholine + (9Z,12Z,15Z)-Octadecatrienoic acid (R07859, EC 3.1.1.4). Catalysed by phospholipase A1/A2: HBZC1_15560.
* (9Z,12Z,15Z)-Octadecatrienoic acid <=> Phosphatidylcholine. Phosphatidylcholine + H2O <=> 2-Acyl-sn-glycero-3-phosphocholine + (9Z,12Z,15Z)-Octadecatrienoic acid (R07860, EC 3.1.1.32). Catalysed by phospholipase A1/A2: HBZC1_15560.
* D-Phenylalanine <=> Phenylpyruvate. D-Phenylalanine + H2O + Quinone <=> Phenylpyruvate + Ammonia + Hydroquinone (R01374, EC 1.4.5.1). Catalysed by D-amino-acid dehydrogenase: HBZC1_02010.
* 2-Phenylacetamide <=> Phenylacetic acid. 2-Phenylacetamide + H2O <=> Phenylacetic acid + Ammonia (R02540, EC 3.5.1.4). Catalysed by amidase: HBZC1_15800.
* GTP <=> Guanosine 3'-diphosphate 5'-triphosphate. ATP + GTP <=> AMP + Guanosine 3'-diphosphate 5'-triphosphate (R00429, EC 2.7.6.5). Catalysed by GTP diphosphokinase / guanosine-3',5'-bis(diphosphate) 3'-diphosphatase: HBZC1_06070.
* Guanosine 3'-diphosphate 5'-triphosphate <=> Guanosine 3',5'-bis(diphosphate). Guanosine 3'-diphosphate 5'-triphosphate + H2O <=> Guanosine 3',5'-bis(diphosphate) + Orthophosphate (R03409, EC 3.6.1.11, 3.6.1.40). Catalysed by exopolyphosphatase / guanosine-5'-triphosphate,3'-diphosphate pyrophosphatase: HBZC1_10720.
* Guanosine 3',5'-bis(diphosphate) <=> GDP. Guanosine 3',5'-bis(diphosphate) + H2O <=> GDP + Diphosphate (R00336, EC 3.1.7.2). Catalysed by GTP diphosphokinase / guanosine-3',5'-bis(diphosphate) 3'-diphosphatase: HBZC1_06070.
* 3',5'-Cyclic GMP <=> GMP. 3',5'-Cyclic GMP + H2O <=> GMP (R01234, EC 3.1.4.17). Catalysed by 3',5'-cyclic-nucleotide phosphodiesterase: HBZC1_13090.
* Guanine <=> GMP. GMP + Diphosphate <=> Guanine + 5-Phospho-alpha-D-ribose 1-diphosphate (R01229, EC 2.4.2.22). Catalysed by xanthine phosphoribosyltransferase: HBZC1_15390.
* Xanthine <=> Xanthosine 5'-phosphate. Xanthosine 5'-phosphate + Diphosphate <=> Xanthine + 5-Phospho-alpha-D-ribose 1-diphosphate (R02142, EC 2.4.2.22). Catalysed by xanthine phosphoribosyltransferase: HBZC1_15390.
* Xanthosine 5'-phosphate <=> Xanthosine. Xanthosine 5'-phosphate + H2O <=> Xanthosine + Orthophosphate (R02719, EC 3.1.3.5). Catalysed by 5'/3'-nucleotidase: HBZC1_05320.
* dGTP <=> dGMP. dGTP + H2O <=> dGMP + Diphosphate (R01855, EC 3.6.1.-). Catalysed by XTP/dITP diphosphohydrolase: HBZC1_14400.
* Deoxyguanosine <=> dGMP. dGMP + H2O <=> Deoxyguanosine + Orthophosphate (R01968, EC 3.1.3.5). Catalysed by 5'/3'-nucleotidase: HBZC1_05320.
* Folinic acid <=> 5,10-Methenyltetrahydrofolate. ATP + Folinic acid + H+ <=> ADP + Orthophosphate + 5,10-Methenyltetrahydrofolate (R02301, EC 6.3.3.2). Catalysed by 5-formyltetrahydrofolate cyclo-ligase: HBZC1_18640.
* Tetrahydrofolate <=> 10-Formyltetrahydrofolate. L-Methionyl-tRNA + 10-Formyltetrahydrofolate <=> Tetrahydrofolate + N-Formylmethionyl-tRNA (R03940, EC 2.1.2.9). Catalysed by methionyl-tRNA formyltransferase: HBZC1_14630.
* Tetrahydrofolate <=> 5,10-Methenyltetrahydrofolate. 5'-Phosphoribosylglycinamide + 5,10-Methenyltetrahydrofolate + H2O <=> 5'-Phosphoribosyl-N-formylglycinamide + Tetrahydrofolate (R04326, EC 2.1.2.2). Catalysed by phosphoribosylglycinamide formyltransferase 1: HBZC1_06890.
* Adenylyl sulfate <=> P1,P4-Bis(5'-adenosyl)tetraphosphate. Adenylyl sulfate + ATP <=> Sulfate + P1,P4-Bis(5'-adenosyl)tetraphosphate (R01618, EC 2.7.7.53). Catalysed by ATP adenylyltransferase: HBZC1_03440.
* AMP <=> Adenine. AMP + Diphosphate <=> Adenine + 5-Phospho-alpha-D-ribose 1-diphosphate (R00190, EC 2.4.2.7). Catalysed by adenine phosphoribosyltransferase: HBZC1_03340.
* P1,P4-Bis(5'-adenosyl)tetraphosphate <=> ADP. ADP + ATP <=> Orthophosphate + P1,P4-Bis(5'-adenosyl)tetraphosphate (R00126, EC 2.7.7.53). Catalysed by ATP adenylyltransferase: HBZC1_03440.
* 3',5'-Cyclic AMP <=> AMP. 3',5'-Cyclic AMP + H2O <=> AMP (R00191, EC 3.1.4.17). Catalysed by 3',5'-cyclic-nucleotide phosphodiesterase: HBZC1_13090.
* dADP <=> dAMP. ATP + dAMP <=> ADP + dADP (R01547, EC 2.7.4.3). Catalysed by adenylate kinase: HBZC1_14430.
* dAMP <=> Deoxyadenosine. dAMP + H2O <=> Deoxyadenosine + Orthophosphate (R02088, EC 3.1.3.5). Catalysed by 5'/3'-nucleotidase: HBZC1_05320.
* 1-(5'-Phosphoribosyl)-5-amino-4-imidazolecarboxamide <=> 5-Amino-4-imidazolecarboxyamide. 1-(5'-Phosphoribosyl)-5-amino-4-imidazolecarboxamide + Diphosphate <=> 5-Amino-4-imidazolecarboxyamide + 5-Phospho-alpha-D-ribose 1-diphosphate (R04378, EC 2.4.2.7). Catalysed by adenine phosphoribosyltransferase: HBZC1_03340.
* Dimethylallyl diphosphate <=> tRNA containing 6-isopentenyladenosine. Dimethylallyl diphosphate + tRNA adenine <=> Diphosphate + tRNA containing 6-isopentenyladenosine (R01122, EC 2.5.1.75). Catalysed by tRNA dimethylallyltransferase: HBZC1_14680.
* 2-Oxobutanoate <=> Propanoyl-CoA. 2 Oxidized ferredoxin + 2-Oxobutanoate + CoA <=> 2 Reduced ferredoxin + Propanoyl-CoA + CO2 + 2 H+ (R01199, EC 1.2.7.1). Catalysed by pyruvate ferredoxin oxidoreductase alpha subunit: HBZC1_16250; pyruvate ferredoxin oxidoreductase beta subunit: HBZC1_16240; pyruvate ferredoxin oxidoreductase delta subunit: HBZC1_16260.
* D-Fructose 1-phosphate <=> Glycerone phosphate. D-Fructose 1-phosphate <=> Glycerone phosphate + D-Glyceraldehyde (R02568, EC 4.1.2.13). Catalysed by fructose-bisphosphate aldolase, class II: HBZC1_01700.
* beta-D-Glucose <=> beta-D-Glucose 6-phosphate. ATP + beta-D-Glucose <=> ADP + beta-D-Glucose 6-phosphate (R01600, EC 2.7.1.2). Catalysed by glucokinase: HBZC1_13390.
* CMP <=> Cytidine. CMP + H2O <=> Cytidine + Orthophosphate (R00511, EC 3.1.3.5). Catalysed by 5'/3'-nucleotidase: HBZC1_05320.
* dCTP <=> dUTP. dCTP + H2O <=> dUTP + Ammonia (R02325, EC 3.5.4.13). Catalysed by dCTP deaminase: HBZC1_05240.
* dUDP <=> dUMP. ATP + dUMP <=> ADP + dUDP (R02098, EC 2.7.4.9). Catalysed by dTMP kinase: HBZC1_13760.
* L-Serine <=> Dehydroalanine. L-Serine <=> Dehydroalanine + H2O (R00590, EC 4.3.1.17). Catalysed by L-serine dehydratase: HBZC1_13770, HBZC1_13780.
* L-Serine <=> 5,10-Methylenetetrahydromethanopterin. L-Serine + 5,6,7,8-Tetrahydromethanopterin <=> 5,10-Methylenetetrahydromethanopterin + Glycine + H2O (R09099, EC 2.1.2.1). Catalysed by glycine hydroxymethyltransferase: HBZC1_02050.
* Uroporphyrinogen I <=> Coproporphyrinogen I. Uroporphyrinogen I <=> Coproporphyrinogen I + 4 CO2 (R04972, EC 4.1.1.37). Catalysed by uroporphyrinogen decarboxylase: HBZC1_03020.
* Hydroxyproline <=> L-1-Pyrroline-3-hydroxy-5-carboxylate. Hydroxyproline + NAD+ <=> L-1-Pyrroline-3-hydroxy-5-carboxylate + NADH + H+ (R03291, EC 1.5.1.2). Catalysed by pyrroline-5-carboxylate reductase: HBZC1_02800.
* Hydroxyproline <=> L-1-Pyrroline-3-hydroxy-5-carboxylate. Hydroxyproline + NADP+ <=> L-1-Pyrroline-3-hydroxy-5-carboxylate + NADPH + H+ (R03293, EC 1.5.1.2). Catalysed by pyrroline-5-carboxylate reductase: HBZC1_02800.
* alpha-D-Ribose 1-phosphate <=> D-Ribose 5-phosphate (R01057, EC 5.4.2.2). Catalysed by phosphomannomutase / phosphoglucomutase: HBZC1_03230.
* UMP <=> Uridine. UMP + H2O <=> Uridine + Orthophosphate (R00963, EC 3.1.3.5). Catalysed by 5'/3'-nucleotidase: HBZC1_05320.
* Thiamin diphosphate <=> Thiamin triphosphate. Thiamin diphosphate + ADP <=> Thiamin triphosphate + AMP (R11319, EC 2.7.4.3). Catalysed by adenylate kinase: HBZC1_14430.
* 2-Polyprenyl-6-methoxy-1,4-benzoquinone <=> 2-Polyprenyl-3-methyl-6-methoxy-1,4-benzoquinone. 2-Polyprenyl-6-methoxy-1,4-benzoquinone + S-Adenosyl-L-methionine <=> 2-Polyprenyl-3-methyl-6-methoxy-1,4-benzoquinone + S-Adenosyl-L-homocysteine (R08774). Catalysed by demethylmenaquinone methyltransferase / 2-methoxy-6-polyprenyl-1,4-benzoquinol methylase: HBZC1_13680.
* meso-2,6-Diaminoheptanedioate <=> UDP-N-acetylmuramoyl-L-alanyl-gamma-D-glutamyl-meso-2,6-diaminopimelate. ATP + UDP-N-acetylmuramoyl-L-alanyl-D-glutamate + meso-2,6-Diaminoheptanedioate <=> ADP + Orthophosphate + UDP-N-acetylmuramoyl-L-alanyl-gamma-D-glutamyl-meso-2,6-diaminopimelate (R02788, EC 6.3.2.13). Catalysed by UDP-N-acetylmuramoyl-L-alanyl-D-glutamate--2,6-diaminopimelate ligase: HBZC1_07650.
* UDP-N-acetylmuramoyl-L-alanyl-gamma-D-glutamyl-meso-2,6-diaminopimelate <=> UDP-N-acetylmuramoyl-L-alanyl-D-glutamyl-6-carboxy-L-lysyl-D-alanyl-D-alanine. ATP + UDP-N-acetylmuramoyl-L-alanyl-gamma-D-glutamyl-meso-2,6-diaminopimelate + D-Alanyl-D-alanine <=> ADP + Orthophosphate + UDP-N-acetylmuramoyl-L-alanyl-D-glutamyl-6-carboxy-L-lysyl-D-alanyl-D-alanine (R04617, EC 6.3.2.10). Catalysed by UDP-N-acetylmuramoyl-tripeptide--D-alanyl-D-alanine ligase: HBZC1_03430.
* UDP-N-acetylmuramoyl-L-alanyl-D-glutamyl-6-carboxy-L-lysyl-D-alanyl-D-alanine <=> Undecaprenyl-diphospho-N-acetylmuramoyl-L-alanyl-D-glutamyl-meso-2,6-diaminopimeloyl-D-alanyl-D-alanine. UDP-N-acetylmuramoyl-L-alanyl-D-glutamyl-6-carboxy-L-lysyl-D-alanyl-D-alanine + di-trans,poly-cis-Undecaprenyl phosphate <=> UMP + Undecaprenyl-diphospho-N-acetylmuramoyl-L-alanyl-D-glutamyl-meso-2,6-diaminopimeloyl-D-alanyl-D-alanine (R05630, EC 2.7.8.13). Catalysed by phospho-N-acetylmuramoyl-pentapeptide-transferase: HBZC1_13640.
* Undecaprenyl-diphospho-N-acetylmuramoyl-L-alanyl-D-glutamyl-meso-2,6-diaminopimeloyl-D-alanyl-D-alanine <=> Undecaprenyl-diphospho-N-acetylmuramoyl-(N-acetylglucosamine)-L-alanyl-D-glutamyl-meso-2,6-diaminopimeloyl-D-alanyl-D-alanine. Undecaprenyl-diphospho-N-acetylmuramoyl-L-alanyl-D-glutamyl-meso-2,6-diaminopimeloyl-D-alanyl-D-alanine + UDP-N-acetyl-alpha-D-glucosamine <=> Undecaprenyl-diphospho-N-acetylmuramoyl-(N-acetylglucosamine)-L-alanyl-D-glutamyl-meso-2,6-diaminopimeloyl-D-alanyl-D-alanine + UDP (R05032, EC 2.4.1.227). Catalysed by UDP-N-acetylglucosamine--N-acetylmuramyl-(pentapeptide) pyrophosphoryl-undecaprenol N-acetylglucosamine transferase: HBZC1_01120.
* (Indol-3-yl)acetamide <=> Indole-3-acetate. (Indol-3-yl)acetamide + H2O <=> Indole-3-acetate + Ammonia (R03096, EC 3.5.1.4). Catalysed by amidase: HBZC1_15800.
* 3-Hydroxyanthranilate <=> Cinnavalininate. 2 3-Hydroxyanthranilate + 4 Oxygen <=> Cinnavalininate + 2 Superoxide + 2 Hydrogen peroxide + 2 H+ (R02670, EC 1.11.1.6). Catalysed by catalase: HBZC1_12240.
* Nicotinate D-ribonucleotide <=> Nicotinate D-ribonucleoside. Nicotinate D-ribonucleotide + H2O <=> Nicotinate D-ribonucleoside + Orthophosphate (R03346, EC 3.1.3.5). Catalysed by 5'/3'-nucleotidase: HBZC1_05320.
* NAD+ <=> NADP+. ATP + NAD+ <=> ADP + NADP+ (R00104, EC 2.7.1.23). Catalysed by NAD+ kinase: HBZC1_11840.
* dGDP <=> dGMP. ATP + dGMP <=> ADP + dGDP (R02090, EC 2.7.4.8). Catalysed by guanylate kinase: HBZC1_10880.
* L-Alanine <=> Pyruvate. L-Alanine + NAD+ + H2O <=> Pyruvate + Ammonia + NADH + H+ (R00396, EC 1.4.1.1). Catalysed by alanine dehydrogenase: HBZC1_16550.
* L-Alanine <=> D-Alanine (R00401, EC 5.1.1.1). Catalysed by alanine racemase: HBZC1_01990.
* Formate <=> CO2. Formate + NAD+ <=> H+ + CO2 + NADH (R00519, EC 1.17.1.9). Catalysed by formate dehydrogenase major subunit: HBZC1_13530; formate dehydrogenase iron-sulfur subunit: HBZC1_13540; formate dehydrogenase subunit gamma: HBZC1_13550.
* 4-Guanidinobutanamide <=> 4-Guanidinobutanoate. 4-Guanidinobutanamide + H2O <=> 4-Guanidinobutanoate + Ammonia (R03180, EC 3.5.1.4). Catalysed by amidase: HBZC1_15800.
* Indole <=> L-Tryptophan. L-Serine + Indole <=> L-Tryptophan + H2O (R00674, EC 4.2.1.20). Catalysed by tryptophan synthase alpha chain: HBZC1_14220; tryptophan synthase beta chain: HBZC1_14230, HBZC1_14980.
* D-Gluconic acid <=> D-Glucono-1,5-lactone. D-Glucono-1,5-lactone + H2O <=> D-Gluconic acid (R01519, EC 3.1.1.17). Catalysed by gluconolactonase: HBZC1_16860.
* O-Phospho-L-serine <=> L-Cysteine. O-Phospho-L-serine + Hydrogen sulfide <=> L-Cysteine + Orthophosphate (R07274, EC 2.5.1.47). Catalysed by cysteine synthase: HBZC1_02640, HBZC1_08390.
* Thymidine <=> dTMP. dTMP + H2O <=> Thymidine + Orthophosphate (R01569, EC 3.1.3.5). Catalysed by 5'/3'-nucleotidase: HBZC1_05320.
* 7,8-Diaminononanoate <=> 8-Amino-7-(carboxyamino)nonanoate. 7,8-Diaminononanoate + CO2 <=> 8-Amino-7-(carboxyamino)nonanoate (R12933, EC 6.3.3.3). Catalysed by dethiobiotin synthetase: HBZC1_05250.
* Biotin <=> Biotinyl-5'-AMP. ATP + Biotin <=> Diphosphate + Biotinyl-5'-AMP (R01074, EC 6.3.4.15). Catalysed by BirA family transcriptional regulator, biotin operon repressor / biotin---[acetyl-CoA-carboxylase] ligase: HBZC1_14620.
* Biotinyl-5'-AMP <=> Holo-[carboxylase]. Biotinyl-5'-AMP + Apo-[carboxylase] <=> AMP + Holo-[carboxylase] (R05145, EC 6.3.4.15). Catalysed by BirA family transcriptional regulator, biotin operon repressor / biotin---[acetyl-CoA-carboxylase] ligase: HBZC1_14620.
* Urea <=> Urea-1-carboxylate. ATP + Urea + HCO3- <=> ADP + Orthophosphate + Urea-1-carboxylate (R00774, EC 6.3.4.6). Catalysed by urea/guanidine carboxylase: HBZC1_04550.
* Urea <=> HCO3-. Urea + 2 H2O <=> HCO3- + 2 Ammonia (R13420, EC 3.5.1.5). Catalysed by urease subunit alpha: HBZC1_10440; urease subunit gamma/beta: HBZC1_10430.
* HCO3- <=> CO2. HCO3- + H+ <=> CO2 + H2O (R10092, EC 4.2.1.1). Catalysed by carbonic anhydrase: HBZC1_14670.
* Reduced FMN <=> Prenylated FMNH2. Dimethylallyl phosphate + Reduced FMN <=> Prenylated FMNH2 + Orthophosphate (R11225, EC 2.5.1.129). Catalysed by flavin prenyltransferase: HBZC1_13740.
* Trimethylamine <=> Trimethylamine N-oxide. Trimethylamine + 2 Ferricytochrome c + H2O <=> Trimethylamine N-oxide + 2 Ferrocytochrome c + 2 H+ (R02560, EC 1.7.2.3). Catalysed by trimethylamine-N-oxide reductase (cytochrome c): HBZC1_10810.
* Molybdoenzyme molybdenum cofactor <=> Guanylyl molybdenum cofactor. Molybdoenzyme molybdenum cofactor + GTP <=> Guanylyl molybdenum cofactor + Diphosphate (R11581, EC 2.7.7.77). Catalysed by molybdenum cofactor guanylyltransferase: HBZC1_18270.
* 5-Oxoproline <=> L-Glutamate. ATP + 5-Oxoproline + 2 H2O <=> ADP + Orthophosphate + L-Glutamate (R00251, EC 3.5.2.9). Catalysed by 5-oxoprolinase (ATP-hydrolysing) subunit A: HBZC1_04520, HBZC1_09450.
* Propanoate <=> Propanoyl phosphate. ATP + Propanoate <=> ADP + Propanoyl phosphate (R01353, EC 2.7.2.1). Catalysed by acetate kinase: HBZC1_15260.
* Agmatine <=> N-Carbamoylputrescine. Agmatine + H2O <=> N-Carbamoylputrescine + Ammonia (R01416, EC 3.5.3.12). Catalysed by agmatine deiminase: HBZC1_11320.
* N-Carbamoylputrescine <=> Putrescine. N-Carbamoylputrescine + H2O <=> Putrescine + CO2 + Ammonia (R01152, EC 3.5.1.53). Catalysed by N-carbamoylputrescine amidase: HBZC1_04270.
* Agmatine <=> N1-[(S)-3-amino-3-carboxypropyl]agmatine. N1-[(S)-3-amino-3-carboxypropyl]agmatine + NADP+ + H2O <=> Agmatine + L-Aspartate 4-semialdehyde + NADPH + H+ (R13291, EC 1.5.1.55). Catalysed by carboxyaminopropylagmatine dehydrogenase: HBZC1_14370.
* N1-[(S)-3-amino-3-carboxypropyl]agmatine <=> N1-(3-Aminopropyl)agmatine. N1-[(S)-3-amino-3-carboxypropyl]agmatine <=> N1-(3-Aminopropyl)agmatine + CO2 (R13284, EC 4.1.1.127). Catalysed by carboxyaminopropylagmatine decarboxylase: HBZC1_03390.
* N-Methylhydantoin <=> N-Carbamoylsarcosine. ATP + N-Methylhydantoin + 2 H2O <=> ADP + Orthophosphate + N-Carbamoylsarcosine (R03187, EC 3.5.2.14). Catalysed by N-methylhydantoinase A: HBZC1_00450.
* L-Glutamate 5-semialdehyde <=> L-Glutamate. L-Glutamate 5-semialdehyde + NAD+ + H2O <=> L-Glutamate + NADH + H+ (R00245, EC 1.2.1.88). Catalysed by RHH-type transcriptional regulator, proline utilization regulon repressor / proline dehydrogenase / delta 1-pyrroline-5-carboxylate dehydrogenase: HBZC1_15080.
* sn-Glycerol 3-phosphate <=> Glycerone phosphate. sn-Glycerol 3-phosphate + NAD+ <=> Glycerone phosphate + NADH + H+ (R00842, EC 1.1.1.94). Catalysed by glycerol-3-phosphate dehydrogenase (NAD(P)+): HBZC1_02340.
* sn-Glycerol 3-phosphate <=> Glycerone phosphate. sn-Glycerol 3-phosphate + NADP+ <=> Glycerone phosphate + NADPH + H+ (R00844, EC 1.1.1.94). Catalysed by glycerol-3-phosphate dehydrogenase (NAD(P)+): HBZC1_02340.
* sn-Glycerol 3-phosphate <=> Glycerol. ATP + Glycerol <=> ADP + sn-Glycerol 3-phosphate (R00847, EC 2.7.1.30). Catalysed by glycerol kinase: HBZC1_03160.
* sn-Glycerol 3-phosphate <=> Glycerone phosphate. sn-Glycerol 3-phosphate + FAD <=> Glycerone phosphate + FADH2 (R00848, EC 1.1.5.3). Catalysed by glycerol-3-phosphate dehydrogenase: HBZC1_03150.
* sn-Glycerol 3-phosphate <=> 1-Acyl-sn-glycerol 3-phosphate. Acyl phosphate + sn-Glycerol 3-phosphate <=> 1-Acyl-sn-glycerol 3-phosphate + Orthophosphate (R12241, EC 2.3.1.275). Catalysed by acyl phosphate:glycerol-3-phosphate acyltransferase: HBZC1_08040.
* 1-Organyl-2-lyso-sn-glycero-3-phosphocholine <=> 1-Radyl-2-acyl-sn-glycero-3-phosphocholine. 1-Radyl-2-acyl-sn-glycero-3-phosphocholine + H2O <=> 1-Organyl-2-lyso-sn-glycero-3-phosphocholine + Carboxylate (R07387, EC 3.1.1.4). Catalysed by phospholipase A1/A2: HBZC1_15560.
* 1,2-Diacyl-sn-glycerol <=> Phosphatidate. ATP + 1,2-Diacyl-sn-glycerol <=> ADP + Phosphatidate (R02240, EC 2.7.1.107). Catalysed by diacylglycerol kinase (ATP): HBZC1_08450.
* CDP-diacylglycerol <=> Phosphatidylglycerophosphate. CDP-diacylglycerol + sn-Glycerol 3-phosphate <=> CMP + Phosphatidylglycerophosphate (R01801, EC 2.7.8.5). Catalysed by CDP-diacylglycerol---glycerol-3-phosphate 3-phosphatidyltransferase: HBZC1_04410.
* Phosphatidylglycerophosphate <=> Phosphatidylglycerol. Phosphatidylglycerophosphate + H2O <=> Phosphatidylglycerol + Orthophosphate (R02029, EC 3.1.3.27). Catalysed by phosphatidylglycerophosphatase A: HBZC1_11870.
* Cardiolipin <=> Phosphatidylglycerol. Phosphatidylglycerol + Phosphatidylethanolamine <=> Cardiolipin + Ethanolamine (R11062, EC 2.7.8.-). Catalysed by cardiolipin synthase C: HBZC1_01860.
* D-Glucose 6-phosphate <=> D-Glucose. ATP + D-Glucose <=> ADP + D-Glucose 6-phosphate (R00299, EC 2.7.1.2). Catalysed by glucokinase: HBZC1_13390.
* D-Glucose 6-phosphate <=> D-Fructose 6-phosphate (R00771, EC 5.3.1.9). Catalysed by glucose-6-phosphate isomerase: HBZC1_13400.
* Glutathione <=> Cys-Gly. Glutathione + H2O <=> Cys-Gly + L-Glutamate (R00494, EC 3.4.19.13). Catalysed by gamma-glutamyltranspeptidase / glutathione hydrolase: HBZC1_08080.
* Cys-Gly <=> Glycine + L-Cysteine. Cys-Gly + H2O <=> L-Cysteine + Glycine (R00899, EC 3.4.11.1). Catalysed by leucyl aminopeptidase: HBZC1_03360.
* Glutathione <=> (5-L-Glutamyl)-L-amino acid. Glutathione + L-Amino acid <=> Cys-Gly + (5-L-Glutamyl)-L-amino acid (R01262, EC 2.3.2.2). Catalysed by gamma-glutamyltranspeptidase / glutathione hydrolase: HBZC1_08080.
* R-S-Glutathione <=> R-S-Cysteinylglycine. R-S-Glutathione + H2O <=> R-S-Cysteinylglycine + L-Glutamate (R03916, EC 2.3.2.2). Catalysed by gamma-glutamyltranspeptidase / glutathione hydrolase: HBZC1_08080.
* R-S-Cysteinylglycine <=> S-Substituted L-cysteine. R-S-Cysteinylglycine + H2O <=> S-Substituted L-cysteine + Glycine (R04951, EC 3.4.11.1). Catalysed by leucyl aminopeptidase: HBZC1_03360.
* L-Fuculose 1-phosphate <=> Glycerone phosphate. L-Fuculose 1-phosphate <=> Glycerone phosphate + (S)-Lactaldehyde (R02262, EC 4.1.2.17). Catalysed by L-fuculose-phosphate aldolase: HBZC1_01810.
* Nitroalkane <=> Nitrite. Ethylnitronate + Oxygen + Reduced FMN <=> Acetaldehyde + Nitrite + FMN + H2O (R00025, EC 1.13.12.16). Catalysed by nitronate monooxygenase: HBZC1_06050.
* 4-Hydroxy-2-oxoglutarate <=> Glyoxylate. 4-Hydroxy-2-oxoglutarate <=> Pyruvate + Glyoxylate (R00470, EC 4.1.3.42). Catalysed by 2-dehydro-3-deoxyphosphogluconate aldolase / (4S)-4-hydroxy-2-oxoglutarate aldolase: HBZC1_13350.
* L-Asparagine <=> L-Aspartate. L-Asparagine + H2O <=> L-Aspartate + Ammonia (R00485, EC 3.5.1.1). Catalysed by L-asparaginase: HBZC1_05200, HBZC1_12160.
* Formamide <=> Ammonia. Formamide + H2O <=> Formate + Ammonia (R00524, EC 3.5.1.49). Catalysed by formamidase: HBZC1_11350.
* ITP <=> IMP. ITP + H2O <=> IMP + Diphosphate (R00720, EC 3.6.1.66). Catalysed by XTP/dITP diphosphohydrolase: HBZC1_14400.
* ITP <=> IDP. ATP + IDP <=> ADP + ITP (R00722, EC 2.7.4.6). Catalysed by nucleoside-diphosphate kinase: HBZC1_12430.
* Ethanol <=> Acetaldehyde. Ethanol + NADP+ <=> Acetaldehyde + NADPH + H+ (R00746, EC 1.1.1.2). Catalysed by alcohol dehydrogenase (NADP+): HBZC1_01820.
* Deoxycytidine <=> dCMP. dCMP + H2O <=> Deoxycytidine + Orthophosphate (R01664, EC 3.1.3.5). Catalysed by 5'/3'-nucleotidase: HBZC1_05320.
* (R)-S-Lactoylglutathione <=> (R)-Lactate. (R)-S-Lactoylglutathione + H2O <=> Glutathione + (R)-Lactate (R01736, EC 3.1.2.6). Catalysed by hydroxyacylglutathione hydrolase: HBZC1_01630.
* Arachidonate <=> Phosphatidylcholine. Phosphatidylcholine + H2O <=> 1-Acyl-sn-glycero-3-phosphocholine + Arachidonate (R01317, EC 3.1.1.4). Catalysed by phospholipase A1/A2: HBZC1_15560.
* Nicotinamide-beta-riboside <=> Nicotinamide D-ribonucleotide. Nicotinamide D-ribonucleotide + H2O <=> Nicotinamide-beta-riboside + Orthophosphate (R02323, EC 3.1.3.5). Catalysed by 5'/3'-nucleotidase: HBZC1_05320.
* Nicotinamide D-ribonucleotide <=> NAD+. ATP + Nicotinamide D-ribonucleotide <=> Diphosphate + NAD+ (R00137, EC 2.7.7.18). Catalysed by nicotinate-nucleotide adenylyltransferase: HBZC1_14700.
* Deoxyuridine <=> dUMP. dUMP + H2O <=> Deoxyuridine + Orthophosphate (R02102, EC 3.1.3.5). Catalysed by 5'/3'-nucleotidase: HBZC1_05320.
* beta-D-Fructose 6-phosphate <=> alpha-D-Glucose 6-phosphate. alpha-D-Glucose 6-phosphate <=> beta-D-Fructose 6-phosphate (R02740, EC 5.3.1.9). Catalysed by glucose-6-phosphate isomerase: HBZC1_13400.
* 3-Oxoacyl-[acyl-carrier protein] <=> (3R)-3-Hydroxyacyl-[acyl-carrier protein]. (3R)-3-Hydroxyacyl-[acyl-carrier protein] + NADP+ <=> 3-Oxoacyl-[acyl-carrier protein] + NADPH + H+ (R02767, EC 1.1.1.100). Catalysed by 3-oxoacyl-[acyl-carrier protein] reductase: HBZC1_10250, HBZC1_13260, HBZC1_13930.
* (3R)-3-Hydroxyacyl-[acyl-carrier protein] <=> trans-2,3-Dehydroacyl-[acyl-carrier protein]. (3R)-3-Hydroxyacyl-[acyl-carrier protein] <=> trans-2,3-Dehydroacyl-[acyl-carrier protein] + H2O (R10208, EC 4.2.1.59). Catalysed by 3-hydroxyacyl-[acyl-carrier-protein] dehydratase: HBZC1_12860.
* UDP-N-acetylmuramoyl-L-alanine <=> UDP-N-acetylmuramoyl-L-alanyl-D-glutamate. ATP + UDP-N-acetylmuramoyl-L-alanine + D-Glutamate <=> ADP + Orthophosphate + UDP-N-acetylmuramoyl-L-alanyl-D-glutamate (R02783, EC 6.3.2.9). Catalysed by UDP-N-acetylmuramoylalanine--D-glutamate ligase: HBZC1_13630.
* UDP-N-acetylmuramoyl-L-alanyl-gamma-D-glutamyl-L-lysine <=> UDPMurNAc(oyl-L-Ala-D-gamma-Glu-L-Lys-D-Ala-D-Ala). ATP + UDP-N-acetylmuramoyl-L-alanyl-gamma-D-glutamyl-L-lysine + D-Alanyl-D-alanine <=> ADP + Orthophosphate + UDPMurNAc(oyl-L-Ala-D-gamma-Glu-L-Lys-D-Ala-D-Ala) (R04573, EC 6.3.2.10). Catalysed by UDP-N-acetylmuramoyl-tripeptide--D-alanyl-D-alanine ligase: HBZC1_03430.
* UDPMurNAc(oyl-L-Ala-D-gamma-Glu-L-Lys-D-Ala-D-Ala) <=> MurAc(oyl-L-Ala-D-gamma-Glu-L-Lys-D-Ala-D-Ala)-diphospho-undecaprenol. UDPMurNAc(oyl-L-Ala-D-gamma-Glu-L-Lys-D-Ala-D-Ala) + di-trans,poly-cis-Undecaprenyl phosphate <=> UMP + MurAc(oyl-L-Ala-D-gamma-Glu-L-Lys-D-Ala-D-Ala)-diphospho-undecaprenol (R05629, EC 2.7.8.13). Catalysed by phospho-N-acetylmuramoyl-pentapeptide-transferase: HBZC1_13640.
* MurAc(oyl-L-Ala-D-gamma-Glu-L-Lys-D-Ala-D-Ala)-diphospho-undecaprenol <=> Undecaprenyl-diphospho-N-acetylmuramoyl-(N-acetylglucosamine)-L-alanyl-gamma-D-glutamyl-L-lysyl-D-alanyl-D-alanine. MurAc(oyl-L-Ala-D-gamma-Glu-L-Lys-D-Ala-D-Ala)-diphospho-undecaprenol + UDP-N-acetyl-alpha-D-glucosamine <=> Undecaprenyl-diphospho-N-acetylmuramoyl-(N-acetylglucosamine)-L-alanyl-gamma-D-glutamyl-L-lysyl-D-alanyl-D-alanine + UDP (R05662, EC 2.4.1.227). Catalysed by UDP-N-acetylglucosamine--N-acetylmuramyl-(pentapeptide) pyrophosphoryl-undecaprenol N-acetylglucosamine transferase: HBZC1_01120.
* XTP <=> Xanthosine 5'-phosphate. XTP + H2O <=> Xanthosine 5'-phosphate + Diphosphate (R02720, EC 3.6.1.66). Catalysed by XTP/dITP diphosphohydrolase: HBZC1_14400.
* Pantetheine <=> Pantetheine 4'-phosphate. ATP + Pantetheine <=> ADP + Pantetheine 4'-phosphate (R02971, EC 2.7.1.33). Catalysed by type III pantothenate kinase: HBZC1_18590.
* UDP-N-acetylmuramoyl-L-alanine <=> UDP-N-acetylmuramate. ATP + UDP-N-acetylmuramate + L-Alanine <=> ADP + Orthophosphate + UDP-N-acetylmuramoyl-L-alanine (R03193, EC 6.3.2.8). Catalysed by UDP-N-acetylmuramate--alanine ligase: HBZC1_16190.
* 3'-AMP <=> Adenosine. 3'-AMP + H2O <=> Adenosine + Orthophosphate (R01562, EC 3.1.3.6). Catalysed by 5'/3'-nucleotidase: HBZC1_05320.
* 3'-UMP <=> Uridine. 3'-UMP + H2O <=> Uridine + Orthophosphate (R01877, EC 3.1.3.6). Catalysed by 5'/3'-nucleotidase: HBZC1_05320.
* Carbamate <=> Carbamoyl phosphate. ATP + Carbamate <=> ADP + Carbamoyl phosphate (R01395, EC 6.3.5.5). Catalysed by carbamoyl-phosphate synthase large subunit: HBZC1_01970; carbamoyl-phosphate synthase small subunit: HBZC1_00100.
* D-Allose 6-phosphate <=> D-Allulose 6-phosphate (R09030, EC 5.3.1.6). Catalysed by ribose 5-phosphate isomerase B: HBZC1_03320.
* Hydrogen selenide <=> Selenophosphoric acid. ATP + Hydrogen selenide + H2O <=> AMP + Selenophosphoric acid + Orthophosphate (R03595, EC 2.7.9.3). Catalysed by selenide, water dikinase: HBZC1_08370.
* Selenophosphoric acid <=> L-Selenocysteinyl-tRNA(Sec). L-Seryl-tRNA(Sec) + Selenophosphoric acid <=> L-Selenocysteinyl-tRNA(Sec) + Orthophosphate (R08219, EC 2.9.1.1). Catalysed by L-seryl-tRNA(Ser) seleniumtransferase: HBZC1_15030.
* Linoleate <=> Phosphatidylcholine. Phosphatidylcholine + H2O <=> 1-Acyl-sn-glycero-3-phosphocholine + Linoleate (R07064, EC 3.1.1.4). Catalysed by phospholipase A1/A2: HBZC1_15560.
* Glutaminyl-tRNA <=> L-Glutamyl-tRNA(Gln). Glutaminyl-tRNA + L-Glutamate + Orthophosphate + ADP <=> L-Glutamyl-tRNA(Gln) + L-Glutamine + ATP + H2O (R03905, EC 6.3.5.7). Catalysed by aspartyl-tRNA(Asn)/glutamyl-tRNA(Gln) amidotransferase subunit A: HBZC1_08720; aspartyl-tRNA(Asn)/glutamyl-tRNA(Gln) amidotransferase subunit B: HBZC1_18350; aspartyl-tRNA(Asn)/glutamyl-tRNA(Gln) amidotransferase subunit C: HBZC1_15160.
* 3'-CMP <=> Cytidine. 3'-CMP + H2O <=> Cytidine + Orthophosphate (R02370, EC 3.1.3.6). Catalysed by 5'/3'-nucleotidase: HBZC1_05320.
* L-Selenocystathionine <=> Selenohomocysteine. L-Selenocystathionine + H2O <=> Selenohomocysteine + Ammonia + Pyruvate (R04941, EC 4.4.1.13). Catalysed by cysteine-S-conjugate beta-lyase: HBZC1_02630.
* L-Selenomethionine <=> Selenomethionyl-tRNA(Met). ATP + L-Selenomethionine + tRNA(Met) <=> AMP + Diphosphate + Selenomethionyl-tRNA(Met) (R04773, EC 6.1.1.10). Catalysed by methionyl-tRNA synthetase: HBZC1_16060.
* Guanosine 3'-phosphate <=> Guanosine. Guanosine 3'-phosphate + H2O <=> Guanosine + Orthophosphate (R02148, EC 3.1.3.6). Catalysed by 5'/3'-nucleotidase: HBZC1_05320.
* 1-(1-Alkenyl)-sn-glycero-3-phosphoethanolamine <=> O-1-Alk-1-enyl-2-acyl-sn-glycero-3-phosphoethanolamine. O-1-Alk-1-enyl-2-acyl-sn-glycero-3-phosphoethanolamine + H2O <=> 1-(1-Alkenyl)-sn-glycero-3-phosphoethanolamine + Carboxylate (R07379, EC 3.1.1.4). Catalysed by phospholipase A1/A2: HBZC1_15560.
* (S)-2-Aminobutanoate <=> 2-Oxobutanoate. (S)-2-Aminobutanoate + 2-Oxoglutarate <=> 2-Oxobutanoate + L-Glutamate (R10991, EC 2.6.1.42). Catalysed by branched-chain amino acid aminotransferase: HBZC1_02180, HBZC1_12410.
* H. pylori KDO2-lipid IVA <=> Stearoyl-KDO2-lipid IVA. Octadecanoyl-[acyl-carrier protein] + H. pylori KDO2-lipid IVA <=> Stearoyl-KDO2-lipid IVA + Acyl-carrier protein (R12193, EC 2.3.1.-). Catalysed by Kdo2-lipid IVA lauroyltransferase/acyltransferase: HBZC1_10740.
* Stearoyl-KDO2-lipid IVA <=> H. pylori KDO2-lipid A. Tetradecanoyl-[acp] + Stearoyl-KDO2-lipid IVA <=> H. pylori KDO2-lipid A + Acyl-carrier protein (R12194, EC 2.3.1.-). Catalysed by Kdo2-lipid IVA 3' secondary acyltransferase: HBZC1_03610.
* Acyl-[acyl-carrier protein] <=> Acyl phosphate. Acyl-[acyl-carrier protein] + Orthophosphate <=> Acyl phosphate + Acyl-carrier protein (R12240, EC 2.3.1.274). Catalysed by phosphate acyltransferase: HBZC1_12470.
* Acyl-[acyl-carrier protein] + Malonyl-[acyl-carrier protein] <=> 3-Oxoacyl-[acyl-carrier protein] + CO2 + Acyl-carrier protein (R02768, EC 2.3.1.179). Catalysed by 3-oxoacyl-[acyl-carrier-protein] synthase II: HBZC1_13910.

## Other genes on the map
* HBZC1_08510: cytochrome c oxidase subunit CcoN [K00404; EC 7.1.1.9]
* HBZC1_08520: cytochrome c oxidase subunit CcoO [K00405]
* HBZC1_08540: cytochrome c oxidase subunit CcoP [K00406]
* HBZC1_08530: cytochrome c oxidase subunit CcoQ [K00407]
* HBZC1_05400: ubiquinol-cytochrome C reductase iron-sulfur subunit [K00411; EC 7.1.1.8]
* HBZC1_05410: ubiquinol--cytochrome c reductase, cytochrome B subunit [K00412]
* HBZC1_05420: ubiquinol cytochrome C oxidoreductase, cytochrome C1 subunit [K00413]
* HBZC1_02810: ATP synthase A chain [K02108]
* HBZC1_14600: ATP synthase B chain [K02109]
* HBZC1_14610: ATP synthase B' chain [K02109]
* HBZC1_15700: ATP synthase C chain [K02110]
* HBZC1_14580: ATP synthase alpha chain [K02111; EC 7.1.2.2, 7.2.2.1]
* HBZC1_14560: ATP synthase beta chain [K02112; EC 7.1.2.2, 7.2.2.1]
* HBZC1_14590: ATP synthase delta chain [K02113]
* HBZC1_14550: ATP synthase epsilon chain [K02114]
* HBZC1_14570: ATP synthase gamma chain [K02115]
* HBZC1_10730: lipopolysaccharide heptosyltransferase I [K02841; EC 2.4.99.23]
* HBZC1_07890: ADP-heptose--lipooligosaccharide heptosyltransferase II [K02843; EC 2.4.99.24]
* HBZC1_13120: putative protein [K02847; EC 2.4.99.26]
* HBZC1_03060: cell division protein FtsI [Peptidoglycan synthetase] [K03587; EC 3.4.16.4]
* HBZC1_02100: NADH dehydrogenase, putative [K03885; EC 1.6.5.9]
* HBZC1_03860: multimodular transpeptidase-transglycosylase [K05366; EC 2.4.99.28, 3.4.16.4]
* HBZC1_14820: cell division protein FtsI [Peptidoglycan synthetase] [K05515; EC 3.4.16.4]
* HBZC1_13860: cytochrome C553 (soluble cytochrome f) [K08738]

## Modules complete in this genome
* Cysteine biosynthesis, serine => cysteine (M00021)
* Shikimate pathway, phosphoenolpyruvate + erythrose-4P => chorismate (M00022)
* Tryptophan biosynthesis, chorismate => tryptophan (M00023)
* GABA (gamma-Aminobutyrate) shunt (M00027)
* Adenine ribonucleotide biosynthesis, IMP => ADP,ATP (M00049)
* Guanine ribonucleotide biosynthesis, IMP => GDP,GTP (M00050)
* Pyrimidine ribonucleotide biosynthesis, UMP => UDP/UTP,CDP/CTP (M00052)
* Cytochrome c oxidase, cbb3-type (M00156)
* Deoxyribonucleotide biosynthesis, ADP/GDP/CDP/UDP => dATP/dGTP/dCTP/dUTP (M00053)
* CMP-KDO biosynthesis, ribulose-5P => CMP-KDO (M00063)
* ADP-LDmanHep biosynthesis, sedoheptulose-7P => ADP-LDmanHep (M00064)
* Citrate cycle, first carbon oxidation, oxaloacetate => 2-oxoglutarate (M00010)
* PRPP biosynthesis, ribose-5P => PRPP (M00005)
* Pentose phosphate pathway, non-oxidative phase, fructose-6P => ribose-5P (M00007)
* Entner-Doudoroff pathway, glucose-6P => glyceraldehyde-3P + pyruvate (M00008)
* Lysine biosynthesis, succinyl-DAP pathway, aspartate => lysine (M00016)
* Threonine biosynthesis, aspartate => homoserine => threonine (M00018)
* Coenzyme A biosynthesis, pantothenate => CoA (M00120)
* Heme biosynthesis, plants and bacteria, glutamate => heme (M00121)
* Biotin biosynthesis, pimeloyl-ACP/CoA => biotin (M00123)
* Cytochrome bc1 complex respiratory unit (M00151)
* UDP-Glc biosynthesis, Glc => UDP-Glc (M00549)
* F-type ATPase, prokaryotes and chloroplasts (M00157)
* Phosphate acetyltransferase-acetate kinase pathway, acetyl-CoA => acetate (M00579)
* Fatty acid biosynthesis, initiation (M00082)
* Phosphatidylethanolamine (PE) biosynthesis, PA => PS => PE (M00093)
* KDO2-lipid A biosynthesis, Raetz pathway, non-LpxL-LpxM type (M00866)
* KDO2-lipid A modification pathway (M00867)
* Molybdenum cofactor biosynthesis, GTP => molybdenum cofactor (M00880)
* Menaquinone biosynthesis, modified futalosine pathway (M00931)
* Pyrimidine deoxyribonucleotide biosynthesis, UDP => dTTP (M00938)
* Proline degradation, proline => glutamate (M00970)
* UDP-GlcNAc biosynthesis, prokaryotes, Fru-6P => UDP-GlcNAc (M00909)
* UDP-MurNAc biosynthesis, Fru-6P => UDP-MurNAc (M00995)
* GDP-L-Fuc biosynthesis, GDP-Man => GDP-L-Fuc (M01016)
* PreQ1 biosynthesis, GTP => 7-Aminomethyl-7-deazaguanine (M00988)
* UDP-ManNAc3NAcA biosynthesis, UDP-GlcNAc => UDP-ManNAc3NAcA (M01035)
* CMP-Pse5Ac7Ac biosynthesis, UDP-GlcNAc => CMP-Pse5Ac7Ac (M01007)

## Related pathways
* Glycolysis / Gluconeogenesis; Citrate cycle (TCA cycle); Pentose phosphate pathway; Pentose and glucuronate interconversions; Fructose and mannose metabolism; Galactose metabolism; Fatty acid biosynthesis; Fatty acid degradation; Secondary bile acid biosynthesis; Ubiquinone and other terpenoid-quinone biosynthesis; Oxidative phosphorylation; Arginine biosynthesis; Purine metabolism; Pyrimidine metabolism; Alanine, aspartate and glutamate metabolism; Glycine, serine and threonine metabolism; Monobactam biosynthesis; Cysteine and methionine metabolism; Valine, leucine and isoleucine degradation; Valine, leucine and isoleucine biosynthesis; Lysine biosynthesis; Lysine degradation; Arginine and proline metabolism; Tyrosine metabolism; Phenylalanine metabolism; Benzoate degradation; Tryptophan metabolism; Phenylalanine, tyrosine and tryptophan biosynthesis; Novobiocin biosynthesis; beta-Alanine metabolism; Taurine and hypotaurine metabolism; Selenocompound metabolism; Cyanoamino acid metabolism; D-Amino acid metabolism; Glutathione metabolism; Starch and sucrose metabolism; Amino sugar and nucleotide sugar metabolism; Streptomycin biosynthesis; Lipopolysaccharide biosynthesis; O-Antigen nucleotide sugar biosynthesis; Exopolysaccharide biosynthesis; Peptidoglycan biosynthesis; Teichoic acid biosynthesis; Glycerolipid metabolism; Glycerophospholipid metabolism; Ether lipid metabolism; alpha-Linolenic acid metabolism; Pyruvate metabolism; Aminobenzoate degradation; Glyoxylate and dicarboxylate metabolism; Propanoate metabolism; Styrene degradation; Butanoate metabolism; One carbon pool by folate; Methane metabolism; Carbon fixation by Calvin cycle; Other carbon fixation pathways; Thiamine metabolism; Riboflavin metabolism; Vitamin B6 metabolism; Nicotinate and nicotinamide metabolism; Pantothenate and CoA biosynthesis; Biotin metabolism; Folate biosynthesis; Atrazine degradation; Porphyrin metabolism; Terpenoid backbone biosynthesis; Nitrogen metabolism; Sulfur metabolism; Biosynthesis of various plant secondary metabolites
